One subsystem of Alcanivorax-pacificus (paromita98/RECONSTRUCTION-OF-GENOME-SCALE-METABOLIC-MODEL), a genome-scale metabolic model of Isoalcanivorax pacificus: 3 reactions and 2 genes.

1. 5,10-methylenetetrahydrofolate:NADP+ oxidoreductase, EC 1.5.1.5
   NADP + 5-10-Methylenetetrahydrofolate <-> NADPH + 5-10-Methenyltetrahydrofolate  (cytosol)
   Genes: NZ_CP004387_1_2198625_2199458

2. 5,10-Methenyltetrahydrofolate 5-hydrolase(decyclizing), EC 3.5.4.9
   H2O + 5-10-Methenyltetrahydrofolate <-> H+ + 10-Formyltetrahydrofolate  (cytosol)
   Genes: NZ_CP004387_1_2198625_2199458

3. 10-Formyltetrahydrofolate amidohydrolase, EC 3.5.1.10
   H2O + 10-Formyltetrahydrofolate -> H+ + Formate + Tetrahydrofolate  (cytosol)
   Genes: NZ_CP004387_1_2431917_2431069

Genes: NZ_CP004387_1_2431917_2431069, NZ_CP004387_1_2198625_2199458

Subsystem: formaldehyde oxidation VII (THF pathway)